serotonin degradation in an organism or community that the file does not name
Subsystem of filtered-Reactions.tbl (DriesClose/Validation-PaRMMoSaHN), a genome-scale metabolic model of an organism or community that the file does not name. It holds 17 reactions and 5 genes.

reaction | equation | compartment | EC | gene rule | PMID
Ethanol:NAD+ oxidoreductase | NAD + Ethanol <=> H+ + NADH + Acetaldehyde | cytosol | 1.1.1.1 | MAHDIM_12250 | -
Glycerol:NAD+ oxidoreductase | NAD + Glycerol <=> H+ + NADH + D-Glyceraldehyde | cytosol | 1.1.1.1 | MAHDIM_01965 or MAHDIM_02315 or MAHDIM_07010 or MAHDIM_10890 or MAHDIM_12250 | -
Retinol:NAD+ oxidoreductase | NAD + Retinol <=> H+ + NADH + Retinal | cytosol | 1.1.1.1 | MAHDIM_12250 | -
Propane-1,3-diol:NAD+ 1-oxidoreductase | H+ + NADH + Propanal <=> NAD + Optal | cytosol | 1.1.1.1 | MAHDIM_12250 | -
Phenylethylalcohol:NAD+ oxidoreductase | NAD + 2-phenylethanol <=> H+ + NADH + alpha-Tolualdehyde | cytosol | 1.1.1.1 | MAHDIM_12250 | -
4-Hydroxyphenylethanol:NAD+ oxidoreductase | NAD + Tyrosol <=> H+ + NADH + 4-Hydroxyphenylacetaldehyde | cytosol | 1.1.1.1 | MAHDIM_12250 | -
rxn03282 | NAD + 5beta-Cholestane-3alpha,7alpha,26-triol <=> H+ + NADH + 3alpha,7alpha-Dihydroxy-5beta-cholestan-26-al | cytosol | 1.1.1.1 | MAHDIM_12250 | -
3,4-Dihydroxyphenylethyleneglycol:NAD+ oxidoreductase | NAD + 3,4-Dihydroxyphenylethyleneglycol <=> H+ + NADH + 3,4-Dihydroxymandelaldehyde | cytosol | 1.1.1.1 | MAHDIM_12250 | -
3-Methylbutanol:NAD(P) oxidoreductase | NAD + Isoamyl alcohol <=> H+ + NADH + 3-Methylbutanal | cytosol | 1.1.1.1 | MAHDIM_12250 | -
1-hydroxymethylnaphthalene:NAD+ oxidoreductase | NAD + 1-Naphthalenemethanol <=> H+ + NADH + 1-Naphthaldehyde | cytosol | 1.1.1.1 | MAHDIM_12250 | -
(2-naphthyl)methanol:NAD+ oxidoreductase | NAD + (2-Naphthyl)methanol <=> H+ + NADH + 2-Naphthaldehyde | cytosol | 1.1.1.1 | MAHDIM_12250 | -
Trichloroethanol:NAD+ oxidoreductase | H+ + NADH + Chloral hydrate => H2O + NAD + Trichloroethanol | cytosol | 1.1.1.1 | MAHDIM_12250 | -
alcophosphamide:NAD+ oxidoreductase | H+ + NADH + Aldophosphamide <=> NAD + Alcophosphamide | cytosol | 1.1.1.1 | MAHDIM_12250 | -
2-phenyl-1,3-propanediol monocarbamate:NAD+ oxidoreductase | NAD + 2-Phenyl-1,3-propanediol monocarbamate <=> H+ + NADH + 3-Carbamoyl-2-phenylpropionaldehyde | cytosol | 1.1.1.1 | MAHDIM_12250 | -
4-hydroxy-5-phenyltetrahydro-1,3-oxazin-2-one:NAD+ oxidoreductase | NAD + 4-Hydroxy-5-phenyltetrahydro-1,3-oxazin-2-one <=> H+ + NADH + 5-Phenyl-1,3-oxazinane-2,4-dione | cytosol | 1.1.1.1 | MAHDIM_12250 | -
trans-3-Chloro-2-propene-1-ol:NAD+ oxidoreductase | NAD + trans-3-Chloro-2-propene-1-ol <=> H+ + NADH + 3-Chloroallyl aldehyde | cytosol | 1.1.1.1 | MAHDIM_12250 | -
cis-3-Chloro-2-propene-1-ol:NAD+ oxidoreductase | NAD + cis-3-Chloro-2-propene-1-ol <=> H+ + NADH + cis-3-Chloroallyl aldehyde | cytosol | 1.1.1.1 | MAHDIM_12250 | -

Genes: MAHDIM_12250, MAHDIM_01965, MAHDIM_02315, MAHDIM_07010, MAHDIM_10890